One subsystem of AGORA2 Escherichia coli E101, a genome-scale metabolic model of Escherichia coli E101, version 2.01: 6 reactions and 13 genes.

1. GTP:alpha-D-glucose-1-phosphate guanylyltransferase
   D-Glucose 1-phosphate + GTP + H+ → GDP-glucose + Diphosphate  (cytosol)
   Genes: WP_000011617.1 or ESOG_RS20015

2. CDP-3,6-dideoxy-D-glucose 2-epimerase
   CDP-3,6-dideoxy-D-glucose ⇌ CDP-3,6-dideoxy-D-mannose  (cytosol)
   Genes: ESOG_RS04945

3. ADP:glucose-1-phosphate adenylyltransferase
   ADP + D-Glucose 1-phosphate + H+ ⇌ ADP alpha-D-glucoside(2-) + phosphate  (cytosol)
   Genes: WP_001090373.1

4. Glucose-1-Phosphate Thymidylyltransferase, EC 2.7.7.24
   dTTP + D-Glucose 1-phosphate + H+ → dTDP-glucose(2-) + Diphosphate  (cytosol)
   Genes: WP_000676084.1 or ESOG_RS04930 or ESOG_RS15880

5. DTDPglucose 4, 6-Dehydratase, EC 4.2.1.46
   dTDP-glucose(2-) → dTDP-4-dehydro-6-deoxy-alpha-D-glucose(2-) + H2O  (cytosol)
   Genes: WP_001226601.1 or ESOG_RS04935 or WP_000699431.1 or ESOG_RS15875

6. ATP:D-ribose-5-phosphate 1-phosphotransferase
   ATP + alpha-D-Ribose 5-phosphate ⇌ ADP + H+ + D-Ribose 1,5-bisphosphate  (cytosol)
   Genes: ESOG_RS04510 or WP_000068079.1

Genes: WP_000011617.1, ESOG_RS20015, ESOG_RS04945, WP_001090373.1, WP_000676084.1, ESOG_RS04930, ESOG_RS15880, ESOG_RS04510, WP_000068079.1, WP_001226601.1, ESOG_RS04935, WP_000699431.1, ESOG_RS15875

Subsystem: Nucleotide sugar metabolism